A KEGG organism pathway
Organism: Halomonas sp. DN3 (Prokaryotes > Bacteria > other Gammaproteobacteria > Halomonas)
Derived from the reference map by orthology, which does not show that the pathway is active here.
Only part of this genome's gene assignments is listed here.

Genes
cysE (NKF27_02875): serine O-acetyltransferase [K00640; EC 2.3.1.30]
NKF27_14715: PilZ domain-containing protein [K19291; EC 2.4.1.33]

Name of this pathway: Exopolysaccharide biosynthesis - Halomonas sp. DN3
KEGG pathway hadn00543
Class: Metabolism > Glycan biosynthesis and metabolism
